iMM904_NADcorrected_1127_FTHFLm (tlawrence3/Tasmanian-Devil): GlycolysisGluconeogenesis
Organism: Saccharomyces cerevisiae S288C
19 reactions and 29 genes.

1. enolase, EC 4.2.1.11
   D Glycerate 2 phosphate <=> H2O + Phosphoenolpyruvate  (cytoplasm)
   Genes: ERR2 or ENO1 or ENO2 or ERR1 or ERR3

2. pyruvate kinase, EC 2.7.1.40
   ADP + H + Phosphoenolpyruvate => ATP + Pyruvate  (cytoplasm)
   Genes: CDC19 or PYK2

3. Glucokinase, EC 2.7.1.2
   ATP + D_Glucose => ADP + beta D glucose 6 phosphate + H  (cytoplasm)
   Genes: GLK1

4. Glucose 6 phosphate isomerase, EC 5.1.3.15, 5.3.1.9
   D Glucose 6 phosphate <=> beta D glucose 6 phosphate  (cytoplasm)
   Genes: PGI1

5. Glucose 6 phosphate isomerase, EC 5.3.1.9
   beta D glucose 6 phosphate <=> D Fructose 6 phosphate  (cytoplasm)
   Genes: PGI1

6. phosphofructokinase, EC 2.7.1.11
   ATP + D Fructose 6 phosphate => ADP + D Fructose 1 6 bisphosphate + H  (cytoplasm)
   Genes: PFK1 and PFK2

7. fructose bisphosphate aldolase, EC 4.1.2.13
   D Fructose 1 6 bisphosphate <=> Dihydroxyacetone_phosphate + Glyceraldehyde 3 phosphate  (cytoplasm)
   Genes: FBA1

8. Sedoheptulose 1 7 bisphosphate D glyceraldehyde 3 phosphate lyase, EC 4.1.2, 4.1.2.13
   Sedoheptulose 1 7 bisphosphate <=> Dihydroxyacetone_phosphate + D Erythrose 4 phosphate  (cytoplasm)
   Genes: FBA1

9. triose phosphate isomerase, EC 5.3.1.1
   Dihydroxyacetone_phosphate <=> Glyceraldehyde 3 phosphate  (cytoplasm)
   Genes: TPI1

10. glyceraldehyde 3 phosphate dehydrogenase, EC 1.2.1.12, 1.2.1.59
   Glyceraldehyde 3 phosphate + NAD+ + Phosphate <=> 3 Phospho D glyceroyl phosphate + H + Nicotinamide adenine dinucleotide reduced  (cytoplasm)
   Genes: TDH1 or TDH2 or TDH3

11. phosphoglycerate kinase, EC 2.7.2.3
   3 Phospho D glycerate + ATP <=> 3 Phospho D glyceroyl phosphate + ADP  (cytoplasm)
   Genes: PGK1

12. glucose 6 phosphate isomerase, EC 5.3.1.9
   D Glucose 6 phosphate <=> D Fructose 6 phosphate  (cytoplasm)
   Genes: PGI1

13. hexokinase D glucoseATP, EC 2.7.1.1, 2.7.1.2
   ATP + D_Glucose => ADP + D Glucose 6 phosphate + H  (cytoplasm)
   Genes: HXK1 or HXK2 or GLK1

14. hexokinase D mannoseATP, EC 2.7.1.1, 2.7.1.7
   ATP + D_Mannose => ADP + H + D Mannose 6 phosphate  (cytoplasm)
   Genes: HXK1 or HXK2

15. hexokinase D fructoseATP, EC 2.7.1.1, 2.7.1.4
   ATP + D_Fructose => ADP + D Fructose 6 phosphate + H  (cytoplasm)
   Genes: HXK1 or HXK2

16. pyruvate dehydrogenase dihydrolipoamide dehydrogenase
   Dihydrolipoamide + NAD+ => H + Lipoamide + Nicotinamide adenine dinucleotide reduced  (mitochondrion)
   Genes: KGD1 and KGD2 and LPD1

17. pyruvate dehydrogenase, EC 1.2.1, 1.2.1.51, 1.2.4.1
   Coenzyme_A + NAD+ + Pyruvate => Acetyl_CoA + CO2 + Nicotinamide adenine dinucleotide reduced  (mitochondrion)
   Genes: (PDB1 and PDA1) and LAT1 and LPD1 and PDX1

18. phosphofructokinase s7p, EC 2.7.1, 2.7.1.11
   ATP + Sedoheptulose 7 phosphate => ADP + H + Sedoheptulose 1 7 bisphosphate  (cytoplasm)
   Genes: PFK1 and PFK2

19. phosphoglycerate mutase, EC 5.4.2.1, 5.4.2.11, 5.4.2.12
   D Glycerate 2 phosphate <=> 3 Phospho D glycerate  (cytoplasm)
   Genes: GPM1 or GPM2 or GPM3